Pyrimidine metabolism in Limosilactobacillus reuteri subsp. reuteri JCM 1112 = DSM 20016
Subsystem of Lactobacillus reuteri DSM 20016 (Tjmoutinho/Lactobacillus), a genome-scale metabolic model of Limosilactobacillus reuteri subsp. reuteri JCM 1112 = DSM 20016. It holds 48 reactions and 38 genes.
The model file names no subsystems; reactions are grouped by the subsystem or pathway that their identifiers have in BiGG, VMH, KEGG or MetaCyc, so a group may be only a fragment of its pathway.

1. ATP:CMP phosphotransferase (rxn00364_c), EC 2.7.4.14, 2.7.4.25
   ATP + CMP + H+ ⇌ ADP + CDP  (cytosol)
   Genes: 557436_._17_._peg_._466

2. 2'-Deoxycytidine diphosphate:oxidized-thioredoxin 2'-oxidoreductase (rxn06076_c), EC 1.17.4.1
   CDP + trdrd → H2O + dCDP + trdox  (cytosol)
   Genes: 557436_._17_._peg_._1069 and 557436_._17_._peg_._1888 and 557436_._17_._peg_._1889

3. ATP:dCDP phosphotransferase (rxn01673_c), EC 2.7.4.6
   ATP + dCDP ⇌ ADP + dCTP  (cytosol)
   Genes: 557436_._17_._peg_._1542

4. ATP:dCMP phosphotransferase (rxn01219_c), EC 2.7.4.14, 2.7.4.25
   ATP + H+ + dCMP ⇌ ADP + dCDP  (cytosol)
   Genes: 557436_._17_._peg_._466

5. NADPH:oxidized-thioredoxin oxidoreductase (rxn05289_c), EC 1.6.4.5, 1.8.1.9
   NADPH + H+ + trdox ⇌ NADP + trdrd  (cytosol)
   Genes: 557436_._17_._peg_._225 or 557436_._17_._peg_._416

6. 2'-Deoxyuridine 5'-triphosphate:oxydized-thioredoxin 2'-oxidoreductase (rxn05235_c), EC 1.17.4.2
   CTP + trdrd → H2O + dCTP + trdox  (cytosol)
   Genes: 557436_._17_._peg_._1459

7. 2'-Deoxyuridine 5'-triphosphate:oxydized-thioredoxin 2'-oxidoreductase (rxn05236_c), EC 1.17.4.2
   UTP + trdrd → H2O + dUTP + trdox  (cytosol)
   Genes: 557436_._17_._peg_._1459

8. ATP:dUDP phosphotransferase (rxn01678_c), EC 2.7.4.6
   ATP + dUDP ⇌ ADP + dUTP  (cytosol)
   Genes: 557436_._17_._peg_._1542

9. dUTP nucleotidohydrolase (rxn01519_c), EC 3.6.1.19, 3.6.1.23
   H2O + dUTP → PPi + 2 H+ + dUMP  (cytosol)
   Genes: 557436_._17_._peg_._1913

10. ATP:deoxyuridine 5'-phosphotransferase (rxn01518_c), EC 2.7.1.21
   ATP + Deoxyuridine ⇌ ADP + H+ + dUMP  (cytosol)
   Genes: 557436_._17_._peg_._857

11. ATP:dUMP phosphotransferase (rxn01517_c), EC 2.7.4.4, 2.7.4.9
   ATP + H+ + dUMP ⇌ ADP + dUDP  (cytosol)
   Genes: 557436_._17_._peg_._244 or 557436_._17_._peg_._42

12. 2'-Deoxyuridine 5'-monophosphate phosphohydrolase (rxn01521_c), EC 3.1.3.5
   H2O + dUMP → Phosphate + Deoxyuridine  (cytosol)
   Genes: 557436_._17_._peg_._1267 or 557436_._17_._peg_._1649

13. deoxyuridine:orthophosphate 2-deoxy-D-ribosyltransferase (rxn01799_c), EC 2.4.2.1, 2.4.2.23, 2.4.2.3
   Phosphate + Deoxyuridine ⇌ Uracil + deoxyribose-1-phosphate  (cytosol)
   Genes: 557436_._17_._peg_._289 or 557436_._17_._peg_._288

14. uracil hydro-lyase (adding D-ribose 5-phosphate;pseudouridine-5'-phosphate-forming) (rxn00776_c), EC 3.2.-.-, 4.2.1.70
   Uracil + ribose-5-phosphate → H2O + Pseudouridine 5'-phosphate  (cytosol)
   Genes: 557436_._17_._peg_._1728 and 557436_._17_._peg_._471

15. UMP:diphosphate phospho-alpha-D-ribosyltransferase (rxn00711_c), EC 2.4.2.9
   Uracil + PRPP → PPi + H+ + UMP  (cytosol)
   Genes: 557436_._17_._peg_._1417 and 557436_._17_._peg_._852

16. Uridine 5'-monophosphate phosphohydrolase (rxn00708_c), EC 3.1.3.5
   H2O + UMP → Phosphate + Uridine  (cytosol)
   Genes: 557436_._17_._peg_._1267 or 557436_._17_._peg_._1649

17. Uridine:phosphate alpha-D-ribosyltransferase (rxn01366_c), EC 2.4.2.2, 2.4.2.3
   Phosphate + Uridine ⇌ Uracil + Ribose 1-phosphate  (cytosol)
   Genes: 557436_._17_._peg_._288

18. Cytidine:orthophosphate alpha-D-ribosyltransferase (rxn01648_c), EC 2.4.2.2
   Phosphate + Cytidine ⇌ Cytosine + Ribose 1-phosphate  (cytosol)
   Genes: 557436_._17_._peg_._288

19. Cytosine aminohydrolase (rxn00717_c), EC 3.5.4.1
   H2O + H+ + Cytosine → NH3 + Uracil  (cytosol)
   Genes: 557436_._17_._peg_._902

20. GTP:uridine 5'-phosphotransferase (rxn00713_c), EC 2.7.1.48
   GTP + Uridine ⇌ GDP + H+ + UMP  (cytosol)
   Genes: 557436_._17_._peg_._83

21. ATP:UMP phosphotransferase (rxn00119_c), EC 2.7.4.14, 2.7.4.22, 2.7.4.4
   ATP + H+ + UMP ⇌ ADP + UDP  (cytosol)
   Genes: 557436_._17_._peg_._161 or (557436_._17_._peg_._244 or 557436_._17_._peg_._42)

22. ATP:uridine 5'-phosphotransferase (rxn00709_c), EC 2.7.1.48
   ATP + Uridine ⇌ ADP + H+ + UMP  (cytosol)
   Genes: 557436_._17_._peg_._83

23. ITP:uridine 5'-phosphotransferase (rxn00715_c), EC 2.7.1.48
   ITP + Uridine ⇌ H+ + IDP + UMP  (cytosol)
   Genes: 557436_._17_._peg_._83

24. ITP:cytidine 5'-phosphotransferase (rxn00707_c), EC 2.7.1.48
   ITP + Cytidine ⇌ CMP + H+ + IDP  (cytosol)
   Genes: 557436_._17_._peg_._466

25. 5,10-Methylenetetrahydrofolate:dUMP C-methyltransferase (rxn01520_c), EC 2.1.1.45
   5-10-Methylenetetrahydrofolate + dUMP → dTMP + Dihydrofolate  (cytosol)
   Genes: 557436_._17_._peg_._459

26. Thymidylate 5'-phosphohydrolase (rxn01145_c), EC 3.1.3.35, 3.1.3.5
   H2O + dTMP → Phosphate + Thymidine  (cytosol)
   Genes: 557436_._17_._peg_._1267 or 557436_._17_._peg_._1649

27. ATP:thymidine 5'-phosphotransferase (rxn01143_c), EC 2.7.1.21
   ATP + Thymidine ⇌ ADP + H+ + dTMP  (cytosol)
   Genes: 557436_._17_._peg_._857

28. ATP:dTMP phosphotransferase (rxn01513_c), EC 2.7.4.12, 2.7.4.13, 2.7.4.9
   ATP + H+ + dTMP ⇌ ADP + dTDP  (cytosol)
   Genes: 557436_._17_._peg_._1881

29. ATP:dTDP phosphotransferase (rxn01512_c), EC 2.7.4.6
   ATP + dTDP ⇌ ADP + TTP  (cytosol)
   Genes: 557436_._17_._peg_._1542

30. 2'-Deoxyuridine 5'-diphosphate:oxidized-thioredoxin 2'-oxidoreductase (rxn06075_c), EC 1.17.4.1
   UDP + trdrd → H2O + dUDP + trdox  (cytosol)
   Genes: 557436_._17_._peg_._1069 and 557436_._17_._peg_._1888 and 557436_._17_._peg_._1889

31. ATP:CDP phosphotransferase (rxn00409_c), EC 2.7.4.6
   ATP + CDP ⇌ ADP + CTP  (cytosol)
   Genes: 557436_._17_._peg_._1542

32. UTP:ammonia ligase(ADP-forming) (rxn00410_c), EC 6.3.4.2
   ATP + NH3 + UTP ⇌ ADP + Phosphate + CTP + 2 H+  (cytosol)
   Genes: 557436_._17_._peg_._1771 or 557436_._17_._peg_._1018

33. 2'-Deoxycytidine 5'-monophosphate phosphohydrolase (rxn01218_c), EC 3.1.3.-, 3.1.3.5
   H2O + dCMP → Phosphate + Deoxycytidine  (cytosol)
   Genes: 557436_._17_._peg_._1267 or 557436_._17_._peg_._1649

34. Deoxycytidine aminohydrolase (rxn01800_c), EC 3.5.4.14, 3.5.4.5
   H2O + H+ + Deoxycytidine → NH3 + Deoxyuridine  (cytosol)
   Genes: 557436_._17_._peg_._50

35. dCMP aminohydrolase (rxn01217_c), EC 3.5.4.12
   H2O + H+ + dCMP → NH3 + dUMP  (cytosol)
   Genes: 557436_._17_._peg_._716

36. Orotidine-5'-phosphate:diphosphate phospho-alpha-D-ribosyl-transferase (rxn01362_c), EC 2.4.2.10
   PRPP + Orotate → PPi + H+ + Orotidylic acid  (cytosol)
   Genes: 557436_._17_._peg_._302 or 557436_._17_._peg_._316

37. orotidine-5'-phosphate carboxy-lyase (UMP-forming) (rxn00710_c), EC 4.1.1.23
   H+ + Orotidylic acid → CO2 + UMP  (cytosol)
   Genes: 557436_._17_._peg_._301

38. (S)-Dihydroorotate amidohydrolase (rxn01465_c), EC 3.5.2.3
   H2O + S-Dihydroorotate ⇌ H+ + N-Carbamoyl-L-aspartate  (cytosol)
   Genes: 557436_._17_._peg_._299

39. Cytidine-5'-monophosphate phosphohydrolase (rxn00363_c), EC 3.1.3.5, 3.1.3.91
   H2O + CMP → Phosphate + Cytidine  (cytosol)
   Genes: 557436_._17_._peg_._1267 or 557436_._17_._peg_._1649

40. GTP:cytidine 5'-phosphotransferase (rxn00369_c), EC 2.7.1.-, 2.7.1.48
   GTP + Cytidine ⇌ GDP + CMP + H+  (cytosol)
   Genes: 557436_._17_._peg_._83

41. ATP:cytidine 5'-phosphotransferase (rxn00365_c), EC 2.7.1.-, 2.7.1.213, 2.7.1.48
   ATP + Cytidine ⇌ ADP + CMP + H+  (cytosol)
   Genes: 557436_._17_._peg_._83

42. UTP:cytidine 5'-phosphotransferase (rxn00368_c), EC 2.7.1.48
   UTP + Cytidine ⇌ UDP + CMP + H+  (cytosol)
   Genes: 557436_._17_._peg_._83

43. Cytidine aminohydrolase (rxn01368_c), EC 3.5.4.5
   H2O + H+ + Cytidine → NH3 + Uridine  (cytosol)
   Genes: 557436_._17_._peg_._50

44. 5-Methylcytosine aminohydrolase (rxn01025_c), EC 3.5.4.1
   H2O + H+ + 5-Methylcytosine → NH3 + Thymine  (cytosol)
   Genes: 557436_._17_._peg_._902

45. hydrogen-carbonate:L-glutamine amido-ligase (ADP-forming, carbamate-phosphorylating) (rxn00414_c), EC 6.3.5.5
   H2O + 2 ATP + L-Glutamine + H2CO3 → 2 ADP + Phosphate + L-Glutamate + 2 H+ + Carbamoylphosphate  (cytosol)
   Genes: (557436_._17_._peg_._1729 or 557436_._17_._peg_._953) and (557436_._17_._peg_._1730 or 557436_._17_._peg_._952)

46. Carbamoyl-phosphate:L-aspartate carbamoyltransferase (rxn01018_c), EC 2.1.3.2
   L-Aspartate + Carbamoylphosphate → Phosphate + H+ + N-Carbamoyl-L-aspartate  (cytosol)
   Genes: 557436_._17_._peg_._298

47. ATP:UDP phosphotransferase (rxn00117_c), EC 2.7.4.6
   ATP + UDP ⇌ ADP + UTP  (cytosol)
   Genes: 557436_._17_._peg_._1542

48. UTP:L-glutamine amido-ligase (ADP-forming) (rxn00412_c), EC 6.3.4.2
   H2O + ATP + L-Glutamine + UTP → ADP + Phosphate + L-Glutamate + CTP + 2 H+  (cytosol)
   Genes: 557436_._17_._peg_._1771 or 557436_._17_._peg_._1018